Pathway: Biosynthesis of secondary metabolites - Agarivorans sp. OAG1 (part 3 of 3)
KEGG pathway agar01110
Organism: Agarivorans sp. OAG1 (Prokaryotes > Bacteria > other Gammaproteobacteria > Agarivorans)
Genes are placed on KEGG's reference pathway by orthology. The organism may not use every step.

## Further reactions
  CDP-diacylglycerol <=> Phosphatidylserine. CDP-diacylglycerol + L-Serine <=> CMP + Phosphatidylserine (R01800, EC 2.7.8.8). Catalysed by CDP-diacylglycerol---serine O-phosphatidyltransferase: pssA_1 (OAG1_00240); CDP-diacylglycerol---serine O-phosphatidyltransferase: pssA_2 (OAG1_09530).
  Phosphatidylserine <=> Phosphatidylethanolamine. Phosphatidylserine <=> Phosphatidylethanolamine + CO2 (R02055, EC 4.1.1.65). Catalysed by phosphatidylserine decarboxylase: psd (OAG1_05130).
  Phosphatidate <=> CDP-diacylglycerol. CTP + Phosphatidate <=> Diphosphate + CDP-diacylglycerol (R01799, EC 2.7.7.41). Catalysed by phosphatidate cytidylyltransferase: cdsA (OAG1_26630).
  Phosphatidate <=> 1-Acyl-sn-glycerol 3-phosphate. Phosphatidate + CoA <=> 1-Acyl-sn-glycerol 3-phosphate + Acyl-CoA (R02241, EC 2.3.1.51). Catalysed by 1-acyl-sn-glycerol-3-phosphate acyltransferase: plsC (OAG1_07410), OAG1_08360.
  Phosphatidylcholine <=> (9Z,12Z,15Z)-Octadecatrienoic acid. Phosphatidylcholine + H2O <=> 1-Acyl-sn-glycero-3-phosphocholine + (9Z,12Z,15Z)-Octadecatrienoic acid (R07859, EC 3.1.1.4). Catalysed by phospholipase A1/A2: OAG1_24550.
  Phosphatidylcholine <=> (9Z,12Z,15Z)-Octadecatrienoic acid. Phosphatidylcholine + H2O <=> 2-Acyl-sn-glycero-3-phosphocholine + (9Z,12Z,15Z)-Octadecatrienoic acid (R07860, EC 3.1.1.32). Catalysed by phospholipase A1/A2: OAG1_24550.
  ADP <=> ATP. ATP + NDP <=> ADP + Nucleoside triphosphate (R00331, EC 2.7.4.6). Catalysed by nucleoside-diphosphate kinase: ndk (OAG1_27090).
  L-Glutamate 5-semialdehyde <=> L-Glutamyl 5-phosphate. L-Glutamate 5-semialdehyde + Orthophosphate + NADP+ <=> L-Glutamyl 5-phosphate + NADPH + H+ (R03313, EC 1.2.1.41). Catalysed by glutamate-5-semialdehyde dehydrogenase: proA (OAG1_13410).
  N-Acetyl-L-glutamate 5-semialdehyde <=> N-Acetyl-L-glutamate 5-phosphate. N-Acetyl-L-glutamate 5-semialdehyde + Orthophosphate + NADP+ <=> N-Acetyl-L-glutamate 5-phosphate + NADPH + H+ (R03443, EC 1.2.1.38). Catalysed by N-acetyl-gamma-glutamyl-phosphate reductase: argC (OAG1_36800).
  sn-Glycerol 3-phosphate <=> Glycerone phosphate. sn-Glycerol 3-phosphate + NAD+ <=> Glycerone phosphate + NADH + H+ (R00842, EC 1.1.1.94). Catalysed by glycerol-3-phosphate dehydrogenase (NAD(P)+): gpsA (OAG1_36940).
  sn-Glycerol 3-phosphate <=> Glycerone phosphate. sn-Glycerol 3-phosphate + NADP+ <=> Glycerone phosphate + NADPH + H+ (R00844, EC 1.1.1.94). Catalysed by glycerol-3-phosphate dehydrogenase (NAD(P)+): gpsA.
  sn-Glycerol 3-phosphate <=> Glycerone phosphate. sn-Glycerol 3-phosphate + FAD <=> Glycerone phosphate + FADH2 (R00848, EC 1.1.5.3). Catalysed by glycerol-3-phosphate dehydrogenase: glpD (OAG1_02240).
  sn-Glycerol 3-phosphate <=> 1-Acyl-sn-glycerol 3-phosphate. sn-Glycerol 3-phosphate + Acyl-CoA <=> 1-Acyl-sn-glycerol 3-phosphate + CoA (R00851, EC 2.3.1.15). Catalysed by glycerol-3-phosphate O-acyltransferase: plsB (OAG1_03350).
  sn-Glycerol 3-phosphate <=> 1-Acyl-sn-glycerol 3-phosphate. Acyl phosphate + sn-Glycerol 3-phosphate <=> 1-Acyl-sn-glycerol 3-phosphate + Orthophosphate (R12241, EC 2.3.1.275). Catalysed by acyl phosphate:glycerol-3-phosphate acyltransferase: plsY (OAG1_07170).
  D-Ribulose 5-phosphate <=> D-Xylulose 5-phosphate (R01529, EC 5.1.3.1). Catalysed by ribulose-phosphate 3-epimerase: rpe (OAG1_36260).
  2-Polyprenyl-6-methoxyphenol <=> 2-Polyprenyl-6-methoxy-1,4-benzoquinone. 2-Polyprenyl-6-methoxyphenol + Oxygen <=> 2-Polyprenyl-6-methoxy-1,4-benzoquinone + H2O (R08773, EC 1.14.13.-). Catalysed by 2-octaprenyl-6-methoxyphenol hydroxylase: OAG1_33740.
  2-Polyprenyl-6-methoxy-1,4-benzoquinone <=> 2-Polyprenyl-3-methyl-6-methoxy-1,4-benzoquinone. 2-Polyprenyl-6-methoxy-1,4-benzoquinone + S-Adenosyl-L-methionine <=> 2-Polyprenyl-3-methyl-6-methoxy-1,4-benzoquinone + S-Adenosyl-L-homocysteine (R08774). Catalysed by demethylmenaquinone methyltransferase / 2-methoxy-6-polyprenyl-1,4-benzoquinol methylase: ubiE.
  2-Polyprenyl-3-methyl-6-methoxy-1,4-benzoquinone <=> 2-Polyprenyl-3-methyl-5-hydroxy-6-methoxy-1,4-benzoquinone. 2-Polyprenyl-3-methyl-6-methoxy-1,4-benzoquinone + Reduced acceptor + Oxygen <=> 2-Polyprenyl-3-methyl-5-hydroxy-6-methoxy-1,4-benzoquinone + Acceptor + H2O (R08775, EC 1.14.13.-). Catalysed by 3-demethoxyubiquinol 3-hydroxylase: OAG1_13820.
  D-Fructose 6-phosphate <=> D-Fructose 1,6-bisphosphate. ATP + D-Fructose 6-phosphate <=> ADP + D-Fructose 1,6-bisphosphate (R00756, EC 2.7.1.11). Catalysed by 6-phosphofructokinase 1: pfkA (OAG1_18230).
  D-Fructose 1,6-bisphosphate <=> Glycerone phosphate + D-Glyceraldehyde 3-phosphate (R01068, EC 4.1.2.13). Catalysed by fructose-bisphosphate aldolase, class II: fbaA (OAG1_34400).
  D-Glyceraldehyde 3-phosphate <=> Glycerone phosphate (R01015, EC 5.3.1.1). Catalysed by triosephosphate isomerase (TIM): tpiA-1 (OAG1_21280).
  D-Glyceraldehyde 3-phosphate <=> 3-Phospho-D-glyceroyl phosphate. D-Glyceraldehyde 3-phosphate + Orthophosphate + NAD+ <=> 3-Phospho-D-glyceroyl phosphate + NADH + H+ (R01061, EC 1.2.1.12). Catalysed by glyceraldehyde 3-phosphate dehydrogenase (phosphorylating): gapA (OAG1_22110).
  D-Glyceraldehyde 3-phosphate + D-Fructose 6-phosphate <=> D-Erythrose 4-phosphate + D-Xylulose 5-phosphate. D-Fructose 6-phosphate + D-Glyceraldehyde 3-phosphate <=> D-Erythrose 4-phosphate + D-Xylulose 5-phosphate (R01067, EC 2.2.1.1). Catalysed by transketolase: tkt (OAG1_34430), tkt1 (OAG1_38890).
  D-Glyceraldehyde 3-phosphate + Sedoheptulose 7-phosphate <=> D-Xylulose 5-phosphate + D-Ribose 5-phosphate. Sedoheptulose 7-phosphate + D-Glyceraldehyde 3-phosphate <=> D-Ribose 5-phosphate + D-Xylulose 5-phosphate (R01641, EC 2.2.1.1). Catalysed by transketolase: tkt, tkt1.
  D-Ribose 5-phosphate <=> 5-Phospho-alpha-D-ribose 1-diphosphate. ATP + D-Ribose 5-phosphate <=> AMP + 5-Phospho-alpha-D-ribose 1-diphosphate (R01049, EC 2.7.6.1). Catalysed by ribose-phosphate pyrophosphokinase: prs (OAG1_13860).
  D-Ribose 5-phosphate <=> D-Ribulose 5-phosphate (R01056, EC 5.3.1.6). Catalysed by ribose 5-phosphate isomerase A: rpiA (OAG1_33970).
  D-Glyceraldehyde 3-phosphate + Sedoheptulose 7-phosphate <=> D-Erythrose 4-phosphate + D-Fructose 6-phosphate. Sedoheptulose 7-phosphate + D-Glyceraldehyde 3-phosphate <=> D-Erythrose 4-phosphate + D-Fructose 6-phosphate (R08575, EC 2.2.1.2). Catalysed by transaldolase: tal (OAG1_38880).
  D-Fructose 6-phosphate <=> D-Fructose 1,6-bisphosphate. D-Fructose 1,6-bisphosphate + H2O <=> D-Fructose 6-phosphate + Orthophosphate (R00762, EC 3.1.3.11). Catalysed by fructose-1,6-bisphosphatase II: glpX (OAG1_37100); fructose-1,6-bisphosphatase I: fbp (OAG1_18610).
  L-2-Aminoadipate <=> 2-Oxoadipate. L-2-Aminoadipate + 2-Oxoglutarate <=> 2-Oxoadipate + L-Glutamate (R01939, EC 2.6.1.39). Catalysed by 2-aminoadipate transaminase: ydcR.
  2-Oxoadipate <=> Glutaryl-CoA. 2-Oxoadipate + CoA + NAD+ <=> Glutaryl-CoA + CO2 + NADH + H+ (R01933, EC 1.2.1.-). Catalysed by dihydrolipoyl dehydrogenase: lpdA, OAG1_40520; 2-oxoglutarate dehydrogenase E2 component (dihydrolipoamide succinyltransferase): OAG1_18180.
  Deacetylcephalosporin C <=> Cephalosporin C. Cephalosporin C + H2O <=> Deacetylcephalosporin C + Acetate (R03062, EC 3.1.1.41). Catalysed by cephalosporin-C deacetylase: OAG1_29220.
  Sirohydrochlorin <=> Nickel-sirohydrochlorin. Sirohydrochlorin + Nickel(2+) <=> Nickel-sirohydrochlorin + 2 H+ (R11626, EC 4.99.1.11). Catalysed by sirohydrochlorin cobalto/nickelchelatase: OAG1_04300.
  Indole <=> L-Tryptophan. L-Serine + Indole <=> L-Tryptophan + H2O (R00674, EC 4.2.1.20). Catalysed by tryptophan synthase alpha chain: trpA; tryptophan synthase beta chain: trpB, trpB2.
  Urea <=> Urea-1-carboxylate. ATP + Urea + HCO3- <=> ADP + Orthophosphate + Urea-1-carboxylate (R00774, EC 6.3.4.6). Catalysed by urea/guanidine carboxylase: OAG1_22810.
  Urea-1-carboxylate <=> CO2. Urea-1-carboxylate + H2O <=> 2 CO2 + 2 Ammonia (R00005, EC 3.5.1.54). Catalysed by allophanate hydrolase: OAG1_22800.
  Agmatine <=> Putrescine. Agmatine + H2O <=> Putrescine + Urea (R01157, EC 3.5.3.11). Catalysed by agmatinase: OAG1_02550, OAG1_25680.
  Prephenate <=> 3-(4-Hydroxyphenyl)pyruvate. Prephenate + NAD+ <=> 3-(4-Hydroxyphenyl)pyruvate + CO2 + NADH + H+ (R01728, EC 1.3.1.12). Catalysed by chorismate mutase / prephenate dehydrogenase: OAG1_32240.
  Isocitrate <=> 2-Oxoglutarate. Isocitrate + NAD+ <=> 2-Oxoglutarate + CO2 + NADH + H+ (R00709, EC 1.1.1.41). Catalysed by isocitrate dehydrogenase (NAD+): OAG1_26900.
  Isocitrate <=> Oxalosuccinate. Isocitrate + NADP+ <=> Oxalosuccinate + NADPH + H+ (R01899, EC 1.1.1.42). Catalysed by isocitrate dehydrogenase: OAG1_23090, icd (OAG1_32840).
  Oxalosuccinate <=> 2-Oxoglutarate. Oxalosuccinate <=> 2-Oxoglutarate + CO2 (R00268, EC 1.1.1.42). Catalysed by isocitrate dehydrogenase: OAG1_23090, icd.
  (S)-Malate <=> Fumarate. (S)-Malate <=> Fumarate + H2O (R01082, EC 4.2.1.2). Catalysed by fumarate hydratase, class I: OAG1_19050.
  D-Glucose 1-phosphate <=> alpha-D-Glucose 6-phosphate (R00959, EC 5.4.2.2). Catalysed by phosphoglucomutase: pgm (OAG1_21600).
  alpha-D-Glucose 6-phosphate <=> beta-D-Glucose 6-phosphate (R02739, EC 5.1.3.15, 5.3.1.9). Catalysed by glucose-6-phosphate 1-epimerase: yeaD (OAG1_22120); glucose-6-phosphate isomerase: pgi (OAG1_41610).
  alpha-D-Glucose 6-phosphate <=> beta-D-Fructose 6-phosphate (R02740, EC 5.3.1.9). Catalysed by glucose-6-phosphate isomerase: pgi.
  alpha-D-Glucose 6-phosphate <=> D-Fructose 6-phosphate (R13199, EC 5.3.1.9). Catalysed by glucose-6-phosphate isomerase: pgi.
  D-Glucose 1-phosphate <=> D-Glucose 6-phosphate (R08639, EC 5.4.2.2). Catalysed by phosphoglucomutase: pgm.
  D-Glucose 6-phosphate <=> D-Glucose. ATP + D-Glucose <=> ADP + D-Glucose 6-phosphate (R00299, EC 2.7.1.2). Catalysed by glucokinase: glk (OAG1_19140).
  D-Glucono-1,5-lactone <=> D-Gluconic acid. D-Glucono-1,5-lactone + H2O <=> D-Gluconic acid (R01519, EC 3.1.1.17). Catalysed by gluconolactonase: gnl (OAG1_09620).
  D-Gluconic acid <=> 6-Phospho-D-gluconate. ATP + D-Gluconic acid <=> ADP + 6-Phospho-D-gluconate (R01737, EC 2.7.1.12). Catalysed by gluconokinase: OAG1_10250.
  D-Glucose 6-phosphate <=> D-Fructose 6-phosphate (R00771, EC 5.3.1.9). Catalysed by glucose-6-phosphate isomerase: pgi.
  1D-myo-Inositol 3-phosphate <=> myo-Inositol. 1D-myo-Inositol 3-phosphate + H2O <=> myo-Inositol + Orthophosphate (R01187, EC 3.1.3.25). Catalysed by myo-inositol-1(or 4)-monophosphatase: OAG1_27200.
  Starch <=> D-Glucose 1-phosphate. Starch + Orthophosphate <=> Amylose + D-Glucose 1-phosphate (R02111, EC 2.4.1.1). Catalysed by glycogen phosphorylase: OAG1_21590; 4-alpha-glucanotransferase: malQ (OAG1_22090); pullulanase: OAG1_02800, OAG1_30130, OAG1_38500.
  Starch <=> Maltose + Dextrin. Starch <=> Dextrin + Maltose (R02112, EC 3.2.1.1). Catalysed by alpha-amylase: malS_1 (OAG1_00070), malS_2 (OAG1_24350), OAG1_27450, OAG1_27480, OAG1_33190, OAG1_38570; maltose alpha-D-glucosyltransferase / alpha-amylase: OAG1_37700.
  Maltodextrin <=> Maltose. Maltodextrin + H2O <=> Maltose (R11262, EC 3.2.1.1). Catalysed by alpha-amylase: malS_1, malS_2, OAG1_27450, OAG1_27480, OAG1_33190, OAG1_38570; maltose alpha-D-glucosyltransferase / alpha-amylase: OAG1_37700.
  L-Homoserine <=> O-Succinyl-L-homoserine. Succinyl-CoA + L-Homoserine <=> CoA + O-Succinyl-L-homoserine (R01777, EC 2.3.1.46). Catalysed by homoserine O-succinyltransferase/O-acetyltransferase: metA (OAG1_04070).
  O-Succinyl-L-homoserine <=> Succinate + L-Cystathionine. O-Succinyl-L-homoserine + L-Cysteine <=> L-Cystathionine + Succinate (R03260, EC 2.5.1.48). Catalysed by cystathionine gamma-synthase: metB (OAG1_03790).
  Succinate <=> Succinyl-CoA. ATP + Succinate + CoA <=> ADP + Orthophosphate + Succinyl-CoA (R00405, EC 6.2.1.5). Catalysed by succinyl-CoA synthetase alpha subunit: OAG1_18200; succinyl-CoA synthetase beta subunit: sucC (OAG1_18190).
  Succinate <=> Fumarate. Quinone + Succinate <=> Hydroquinone + Fumarate (R02164, EC 1.3.5.1). Catalysed by succinate dehydrogenase flavoprotein subunit: sdhA (OAG1_18150); succinate dehydrogenase iron-sulfur subunit: OAG1_18160; succinate dehydrogenase cytochrome b subunit: OAG1_18130; succinate dehydrogenase membrane anchor subunit: OAG1_18140; succinate dehydrogenase flavoprotein subunit: frdA (OAG1_05090); succinate dehydrogenase iron-sulfur subunit: OAG1_05080; succinate dehydrogenase subunit C: OAG1_05070; succinate dehydrogenase subunit D: OAG1_05060.
  L-Threonine <=> Glycine. L-Threonine <=> Glycine + Acetaldehyde (R00751, EC 4.1.2.48). Catalysed by threonine aldolase: OAG1_13250.
  L-Threonine <=> 2-Oxobutanoate. L-Threonine <=> 2-Oxobutanoate + Ammonia (R00996, EC 4.3.1.19). Catalysed by threonine dehydratase: ilvA.
  Fe-coproporphyrin III <=> Coproporphyrin III. Fe-coproporphyrin III + 2 H+ <=> Coproporphyrin III + Fe2+ (R11329, EC 4.99.1.9). Catalysed by protoporphyrin/coproporphyrin ferrochelatase: hemH.
  Aminofructose 6-phosphate <=> Iminoerythrose 4-phosphate. Aminofructose 6-phosphate + D-Ribose 5-phosphate <=> Iminoerythrose 4-phosphate + Sedoheptulose 7-phosphate (R06590, EC 2.2.1.1). Catalysed by transketolase: tkt, tkt1.
  AMP <=> ADP. ATP + AMP <=> 2 ADP (R00127, EC 2.7.4.3). Catalysed by adenylate kinase: adk (OAG1_23190).
  IMP <=> 1-(5'-Phosphoribosyl)-5-formamido-4-imidazolecarboxamide. IMP + H2O <=> 1-(5'-Phosphoribosyl)-5-formamido-4-imidazolecarboxamide (R01127, EC 3.5.4.10). Catalysed by phosphoribosylaminoimidazolecarboxamide formyltransferase / IMP cyclohydrolase: purH (OAG1_04510).
  IMP <=> Xanthosine 5'-phosphate. IMP + NAD+ + H2O <=> Xanthosine 5'-phosphate + NADH + H+ (R01130, EC 1.1.1.205). Catalysed by IMP dehydrogenase: guaB (OAG1_26960).
  Xanthosine 5'-phosphate <=> Xanthine. Xanthosine 5'-phosphate + Diphosphate <=> Xanthine + 5-Phospho-alpha-D-ribose 1-diphosphate (R02142, EC 2.4.2.8). Catalysed by hypoxanthine phosphoribosyltransferase: hpt (OAG1_06020), OAG1_25890.
  Xanthosine 5'-phosphate <=> Xanthosine. Xanthosine 5'-phosphate + H2O <=> Xanthosine + Orthophosphate (R02719, EC 3.1.3.5). Catalysed by 5'-nucleotidase: OAG1_25590; 5'-nucleotidase: OAG1_24080; 5'/3'-nucleotidase: surE (OAG1_12880); 5'-nucleotidase / UDP-sugar diphosphatase: ushA (OAG1_14190), OAG1_33440.
  Xanthosine <=> Xanthine. Xanthosine + Orthophosphate <=> Xanthine + alpha-D-Ribose 1-phosphate (R02297, EC 2.4.2.1). Catalysed by purine-nucleoside phosphorylase: deoD2 (OAG1_08300); purine/pyrimidine-nucleoside phosphorylase: OAG1_32390.
  L-Asparagine <=> L-Aspartate. L-Asparagine + H2O <=> L-Aspartate + Ammonia (R00485, EC 3.5.1.1). Catalysed by L-asparaginase: ansA (OAG1_22030).
  Sulfate <=> Adenylyl sulfate. ATP + Sulfate <=> Diphosphate + Adenylyl sulfate (R00529, EC 2.7.7.4). Catalysed by sulfate adenylyltransferase subunit 1: OAG1_15400; sulfate adenylyltransferase subunit 2: cysD (OAG1_15390).
  L-Asparagine <=> L-Aspartate. ATP + L-Aspartate + L-Glutamine + H2O <=> AMP + Diphosphate + L-Asparagine + L-Glutamate (R00578, EC 6.3.5.4). Catalysed by asparagine synthase (glutamine-hydrolysing): asnB (OAG1_24100).
  (S)-Lactate <=> Pyruvate. (S)-Lactate + NAD+ <=> Pyruvate + NADH + H+ (R00703, EC 1.1.1.27). Catalysed by L-lactate dehydrogenase: ldh (OAG1_12410).
  Ethanol <=> Acetaldehyde. Ethanol + NAD+ <=> Acetaldehyde + NADH + H+ (R00754, EC 1.1.1.1). Catalysed by S-(hydroxymethyl)glutathione dehydrogenase / alcohol dehydrogenase: frmA (OAG1_25960); acetaldehyde dehydrogenase / alcohol dehydrogenase: OAG1_28700; alcohol dehydrogenase: OAG1_27990.
  5-Phosphoribosylamine <=> 5-Phospho-alpha-D-ribose 1-diphosphate. 5-Phosphoribosylamine + Diphosphate + L-Glutamate <=> L-Glutamine + 5-Phospho-alpha-D-ribose 1-diphosphate + H2O (R01072, EC 2.4.2.14). Catalysed by amidophosphoribosyltransferase: purF (OAG1_16800).
  L-Leucine <=> 4-Methyl-2-oxopentanoate. L-Leucine + 2-Oxoglutarate <=> 4-Methyl-2-oxopentanoate + L-Glutamate (R01090, EC 2.6.1.42). Catalysed by branched-chain amino acid aminotransferase: OAG1_12110.
  Butanoyl-CoA <=> Crotonoyl-CoA. Butanoyl-CoA + NAD+ <=> Crotonoyl-CoA + NADH + H+ (R01171, EC 1.3.1.44). Catalysed by enoyl-[acyl-carrier protein] reductase / trans-2-enoyl-CoA reductase (NAD+): fabV_1 (OAG1_17010), fabV_2 (OAG1_40540).
  alpha-D-Glucose <=> beta-D-Glucose (R01602, EC 5.1.3.3). Catalysed by aldose 1-epimerase: galM (OAG1_02750).
  beta-D-Glucose <=> beta-D-Glucose 6-phosphate. ATP + beta-D-Glucose <=> ADP + beta-D-Glucose 6-phosphate (R01600, EC 2.7.1.2). Catalysed by glucokinase: glk.
  beta-D-Glucose <=> beta-D-Glucose 6-phosphate. Polyphosphate + beta-D-Glucose <=> Polyphosphate + beta-D-Glucose 6-phosphate (R02187, EC 2.7.1.63). Catalysed by polyphosphate glucokinase: OAG1_05170.
  Apo-[acyl-carrier protein] <=> Acyl-carrier protein. CoA + Apo-[acyl-carrier protein] <=> Adenosine 3',5'-bisphosphate + Acyl-carrier protein (R01625, EC 2.7.8.7). Catalysed by holo-[acyl-carrier protein] synthase: acpS (OAG1_12750).
  alpha-D-Glucose <=> alpha-D-Glucose 6-phosphate. ATP + alpha-D-Glucose <=> ADP + alpha-D-Glucose 6-phosphate (R01786, EC 2.7.1.2). Catalysed by glucokinase: glk.
  (S)-3-Hydroxybutanoyl-CoA <=> Acetoacetyl-CoA. (S)-3-Hydroxybutanoyl-CoA + NAD+ <=> Acetoacetyl-CoA + NADH + H+ (R01975, EC 1.1.1.35). Catalysed by 3-hydroxyacyl-CoA dehydrogenase / enoyl-CoA hydratase / 3-hydroxybutyryl-CoA epimerase: fadJ (OAG1_16570); 3-hydroxyacyl-CoA dehydrogenase / enoyl-CoA hydratase / 3-hydroxybutyryl-CoA epimerase / enoyl-CoA isomerase: fadB (OAG1_00190).
  alpha-D-Glucose <=> alpha-D-Glucose 6-phosphate. Polyphosphate + alpha-D-Glucose <=> Polyphosphate + alpha-D-Glucose 6-phosphate (R02189, EC 2.7.1.63). Catalysed by polyphosphate glucokinase: OAG1_05170.
  N-Acetylornithine <=> N-Acetyl-L-glutamate 5-semialdehyde. N-Acetylornithine + 2-Oxoglutarate <=> N-Acetyl-L-glutamate 5-semialdehyde + L-Glutamate (R02283, EC 2.6.1.11). Catalysed by acetylornithine/N-succinyldiaminopimelate aminotransferase: argD (OAG1_36210).
  Prunasin <=> Mandelonitrile. Prunasin + H2O <=> Mandelonitrile + D-Glucose (R02558, EC 3.2.1.21). Catalysed by beta-glucosidase: bglX; beta-glucosidase: OAG1_02050.
  Prunasin <=> Amygdalin. Prunasin + D-Glucose <=> Amygdalin + H2O (R02985, EC 3.2.1.21). Catalysed by beta-glucosidase: bglX; beta-glucosidase: OAG1_02050.
  (S)-3-Hydroxybutanoyl-CoA <=> Crotonoyl-CoA. (S)-3-Hydroxybutanoyl-CoA <=> Crotonoyl-CoA + H2O (R03026, EC 4.2.1.17). Catalysed by 3-hydroxyacyl-CoA dehydrogenase / enoyl-CoA hydratase / 3-hydroxybutyryl-CoA epimerase: fadJ; 3-hydroxyacyl-CoA dehydrogenase / enoyl-CoA hydratase / 3-hydroxybutyryl-CoA epimerase / enoyl-CoA isomerase: fadB.
  5-Phosphoribosylamine <=> 5'-Phosphoribosylglycinamide. ATP + 5-Phosphoribosylamine + Glycine <=> ADP + Orthophosphate + 5'-Phosphoribosylglycinamide (R04144, EC 6.3.4.13). Catalysed by phosphoribosylamine---glycine ligase: purD (OAG1_04500).
  5'-Phosphoribosylglycinamide <=> 5'-Phosphoribosyl-N-formylglycinamide. 10-Formyltetrahydrofolate + 5'-Phosphoribosylglycinamide <=> Tetrahydrofolate + 5'-Phosphoribosyl-N-formylglycinamide (R04325, EC 2.1.2.2). Catalysed by phosphoribosylglycinamide formyltransferase 1: purN (OAG1_29770).
  5'-Phosphoribosyl-N-formylglycinamide <=> 2-(Formamido)-N1-(5'-phosphoribosyl)acetamidine. ATP + 5'-Phosphoribosyl-N-formylglycinamide + L-Glutamine + H2O <=> ADP + Orthophosphate + 2-(Formamido)-N1-(5'-phosphoribosyl)acetamidine + L-Glutamate (R04463, EC 6.3.5.3). Catalysed by phosphoribosylformylglycinamidine synthase: purL (OAG1_29920).
  2-(Formamido)-N1-(5'-phosphoribosyl)acetamidine <=> Aminoimidazole ribotide. ATP + 2-(Formamido)-N1-(5'-phosphoribosyl)acetamidine <=> ADP + Orthophosphate + Aminoimidazole ribotide (R04208, EC 6.3.3.1). Catalysed by phosphoribosylformylglycinamidine cyclo-ligase: purM (OAG1_29760).
  Aminoimidazole ribotide <=> 5-Carboxyamino-1-(5-phospho-D-ribosyl)imidazole. ATP + Aminoimidazole ribotide + HCO3- <=> ADP + Orthophosphate + 5-Carboxyamino-1-(5-phospho-D-ribosyl)imidazole (R07404, EC 6.3.4.18). Catalysed by 5-(carboxyamino)imidazole ribonucleotide synthase: purK (OAG1_40260).
  5-Carboxyamino-1-(5-phospho-D-ribosyl)imidazole <=> 1-(5-Phospho-D-ribosyl)-5-amino-4-imidazolecarboxylate (R07405, EC 5.4.99.18). Catalysed by 5-(carboxyamino)imidazole ribonucleotide mutase: purE (OAG1_40250).
  1-(5-Phospho-D-ribosyl)-5-amino-4-imidazolecarboxylate <=> 1-(5'-Phosphoribosyl)-5-amino-4-(N-succinocarboxamide)-imidazole. ATP + 1-(5-Phospho-D-ribosyl)-5-amino-4-imidazolecarboxylate + L-Aspartate <=> ADP + Orthophosphate + 1-(5'-Phosphoribosyl)-5-amino-4-(N-succinocarboxamide)-imidazole (R04591, EC 6.3.2.6). Catalysed by phosphoribosylaminoimidazole-succinocarboxamide synthase: purC (OAG1_23270).
  1-(5'-Phosphoribosyl)-5-amino-4-(N-succinocarboxamide)-imidazole <=> 1-(5'-Phosphoribosyl)-5-amino-4-imidazolecarboxamide. 1-(5'-Phosphoribosyl)-5-amino-4-(N-succinocarboxamide)-imidazole <=> Fumarate + 1-(5'-Phosphoribosyl)-5-amino-4-imidazolecarboxamide (R04559, EC 4.3.2.2). Catalysed by adenylosuccinate lyase: purB (OAG1_23130).
  1-(5'-Phosphoribosyl)-5-amino-4-imidazolecarboxamide <=> 1-(5'-Phosphoribosyl)-5-formamido-4-imidazolecarboxamide. 10-Formyltetrahydrofolate + 1-(5'-Phosphoribosyl)-5-amino-4-imidazolecarboxamide <=> Tetrahydrofolate + 1-(5'-Phosphoribosyl)-5-formamido-4-imidazolecarboxamide (R04560, EC 2.1.2.3). Catalysed by phosphoribosylaminoimidazolecarboxamide formyltransferase / IMP cyclohydrolase: purH.
  5'-Phosphoribosylglycinamide <=> 5'-Phosphoribosyl-N-formylglycinamide. Formate + ATP + 5'-Phosphoribosylglycinamide <=> ADP + Orthophosphate + 5'-Phosphoribosyl-N-formylglycinamide (R06974, EC 6.3.1.21). Catalysed by phosphoribosylglycinamide formyltransferase 2: purT (OAG1_18670).
  (2S,3S)-3-Hydroxy-2-methylbutanoyl-CoA <=> 2-Methylacetoacetyl-CoA. (2S,3S)-3-Hydroxy-2-methylbutanoyl-CoA + NAD+ <=> 2-Methylacetoacetyl-CoA + NADH + H+ (R04203, EC 1.1.1.35). Catalysed by 3-hydroxyacyl-CoA dehydrogenase / enoyl-CoA hydratase / 3-hydroxybutyryl-CoA epimerase: fadJ; 3-hydroxyacyl-CoA dehydrogenase / enoyl-CoA hydratase / 3-hydroxybutyryl-CoA epimerase / enoyl-CoA isomerase: fadB.
  (2S,3S)-3-Hydroxy-2-methylbutanoyl-CoA <=> 2-Methylbut-2-enoyl-CoA. (2S,3S)-3-Hydroxy-2-methylbutanoyl-CoA <=> 2-Methylbut-2-enoyl-CoA + H2O (R04204, EC 4.2.1.17). Catalysed by 3-hydroxyacyl-CoA dehydrogenase / enoyl-CoA hydratase / 3-hydroxybutyryl-CoA epimerase: fadJ; 3-hydroxyacyl-CoA dehydrogenase / enoyl-CoA hydratase / 3-hydroxybutyryl-CoA epimerase / enoyl-CoA isomerase: fadB.
  2-Octaprenyl-6-methoxy-1,4-benzoquinone <=> 2-Octaprenyl-3-methyl-6-methoxy-1,4-benzoquinone. 2-Octaprenyl-6-methoxy-1,4-benzoquinone + S-Adenosyl-L-methionine <=> 2-Octaprenyl-3-methyl-6-methoxy-1,4-benzoquinone + S-Adenosyl-L-homocysteine (R04990). Catalysed by demethylmenaquinone methyltransferase / 2-methoxy-6-polyprenyl-1,4-benzoquinol methylase: ubiE.
  2-Octaprenyl-3-methyl-5-hydroxy-6-methoxy-1,4-benzoquinone <=> Ubiquinone-8. 2-Octaprenyl-3-methyl-5-hydroxy-6-methoxy-1,4-benzoquinone + S-Adenosyl-L-methionine <=> Ubiquinone-8 + S-Adenosyl-L-homocysteine (R05614, EC 2.1.1.64). Catalysed by 2-polyprenyl-6-hydroxyphenyl methylase / 3-demethylubiquinone-9 3-methyltransferase: ubiG.
  UDP-glucose <=> D-Glucose 1-phosphate. UTP + D-Glucose 1-phosphate <=> Diphosphate + UDP-glucose (R00289, EC 2.7.7.9). Catalysed by UTP--glucose-1-phosphate uridylyltransferase: OAG1_14440, OAG1_26410.
  D-Fructose <=> D-Fructose 6-phosphate. ATP + D-Fructose <=> ADP + D-Fructose 6-phosphate (R00760, EC 2.7.1.4). Catalysed by fructokinase: scrK (OAG1_06830).
  Sucrose <=> D-Fructose. Sucrose + H2O <=> D-Fructose + D-Glucose (R00801, EC 3.2.1.20). Catalysed by alpha-glucosidase: OAG1_21770, OAG1_33470.
  Enzyme N6-(dihydrolipoyl)lysine + NAD+ <=> Enzyme N6-(lipoyl)lysine + NADH + H+ (R07618, EC 1.8.1.4). Catalysed by dihydrolipoyl dehydrogenase: lpdA, OAG1_40520.

## Other genes on the map
  glpE (OAG1_03300): thiosulfate sulfurtransferase GlpE [K02439; EC 2.8.1.1]
  plsX (OAG1_19630): phosphate acyltransferase [K03621; EC 2.3.1.274]
  OAG1_13970: 2-(all-trans-polyprenyl)phenol 6-hydroxylase (prephenate) accessory factor UbiT [K24843]

## Modules complete in this genome
  Valine/isoleucine biosynthesis, pyruvate => valine / 2-oxobutanoate => isoleucine (M00019)
  Cysteine biosynthesis, serine => cysteine (M00021)
  Shikimate pathway, phosphoenolpyruvate + erythrose-4P => chorismate (M00022)
  Tryptophan biosynthesis, chorismate => tryptophan (M00023)
  Phenylalanine biosynthesis, chorismate => phenylpyruvate => phenylalanine (M00024)
  Riboflavin biosynthesis, plants and bacteria, GTP => riboflavin/FMN/FAD (M00125)
  Histidine biosynthesis, PRPP => histidine (M00026)
  Glyoxylate cycle (M00012)
  Menaquinone biosynthesis, chorismate (+ polyprenyl-PP) => menaquinol (M00116)
  Ubiquinone biosynthesis, prokaryotes, chorismate (+ polyprenyl-PP) => ubiquinol (M00117)
  Pantothenate biosynthesis, valine/L-aspartate => pantothenate (M00119)
  Threonine biosynthesis, aspartate => homoserine => threonine (M00018)
  Heme biosynthesis, plants and bacteria, glutamate => heme (M00121)
  Leucine biosynthesis, 2-oxoisovalerate => 2-oxoisocaproate (M00432)
  Siroheme biosynthesis, glutamyl-tRNA => siroheme (M00846)
  Ubiquinone biosynthesis, O2-independent, prokaryotes, chorismate (+ polyprenyl-PP) => ubiquinol (M00989)
